One subsystem of Lactobacillus plantarum 4_3 (Tjmoutinho/Lactobacillus), a genome-scale metabolic model of Lactiplantibacillus plantarum 4_3: 10 reactions and 8 genes.
The model file names no subsystems; reactions are grouped by the subsystem or pathway that their identifiers have in BiGG, VMH, KEGG or MetaCyc, so a group may be only a fragment of its pathway.

reaction | equation | compartment | EC | gene rule | PMID
2-amino-4-hydroxy-6-(D-erythro-1,2,3-trihydroxypropyl)-7,8-dihydropteridine glycolaldehyde-lyase | Dihydroneopterin <=> Glycolaldehyde + 6-hydroxymethyl dihydropterin | cytosol | 4.1.2.25 | 1382366_._3_._peg_._370 | -
ATP:2-amino-4-hydroxy-6-hydroxymethyl-7,8-dihydropteridine 6'-pyrophosphotransferase | ATP + 6-hydroxymethyl dihydropterin <=> AMP + H+ + 2-Amino-4-hydroxy-6-hydroxymethyl-7-8-dihydropteridinediphosphate | cytosol | 2.7.6.3 | 1382366_._3_._peg_._369 | -
2-amino-4-hydroxy-6-hydroxymethyl-7,8-dihydropteridine-diphosphate:4-aminobenzoate 2-amino-4-hydroxydihydropteridine-6-methenyltransferase | ABEE + 2-Amino-4-hydroxy-6-hydroxymethyl-7-8-dihydropteridinediphosphate => PPi + H+ + Dihydropteroate | cytosol | 2.5.1.15 | 1382366_._3_._peg_._365 or 1382366_._3_._peg_._2018 | -
2-amino-4-hydroxy-6-hydroxymethyl-7,8-dihydropteridine:4-aminobenzoate 2-amino-4-hydroxydihydropteridine-6-methenyltransferase | ABEE + 6-hydroxymethyl dihydropterin <=> H2O + Dihydropteroate | cytosol | 2.5.1.15 | 1382366_._3_._peg_._365 or 1382366_._3_._peg_._2018 | -
7,8-dihydropteroate:L-glutamate ligase (ADP-forming) | ATP + L-Glutamate + Dihydropteroate => ADP + Phosphate + H+ + Dihydrofolate | cytosol | 6.3.2.12, 6.3.2.17 | (1382366_._3_._peg_._1236 or 1382366_._3_._peg_._367) and (1382366_._3_._peg_._1236 or 1382366_._3_._peg_._367) | -
GTP 8,9-hydrolase | H2O + GTP => Formamidopyrimidine nucleoside triphosphate | cytosol | 3.5.4.16 | 1382366_._3_._peg_._368 or 1382366_._3_._peg_._1932 | -
formamidopyrimidine nucleoside triphosphate amidohydrolase | H2O + Formamidopyrimidine nucleoside triphosphate <=> Formate + H+ + 2,5-Diaminopyrimidine nucleoside triphosphate | cytosol | 3.5.4.16 | 1382366_._3_._peg_._368 or 1382366_._3_._peg_._1932 | -
2,5-Diaminopyrimidine nucleoside triphosphate mutase | 2,5-Diaminopyrimidine nucleoside triphosphate <=> 2,5-Diamino-6-(5'-triphosphoryl-3',4'-trihydroxy-2'-oxopentyl)- amino-4-oxopyrimidine | cytosol | 3.5.4.16 | 1382366_._3_._peg_._368 or 1382366_._3_._peg_._1932 | -
2-Amino-4-hydroxy-6-(erythro-1,2,3-trihydroxypropyl) dihydropteridine triphosphate hydrolase | 2,5-Diamino-6-(5'-triphosphoryl-3',4'-trihydroxy-2'-oxopentyl)- amino-4-oxopyrimidine => H2O + 7,8-Dihydroneopterin 3'-triphosphate | cytosol | 3.5.4.16 | 1382366_._3_._peg_._368 or 1382366_._3_._peg_._1932 | -
Tetrahydrofolate:L-glutamate gamma-ligase (ADP-forming) | ATP + L-Glutamate + Tetrahydrofolate => ADP + Phosphate + H+ + THF-L-glutamate | cytosol | 6.3.2.17 | (1382366_._3_._peg_._1236 or 1382366_._3_._peg_._367) and (1382366_._3_._peg_._1236 or 1382366_._3_._peg_._367) | -

Subsystem: Folate biosynthesis